Methylglyoxal Metabolism in an organism or community that the file does not name
Subsystem of universe_gramneg (cdanielmachado/carveme), a genome-scale metabolic model of an organism or community that the file does not name. It holds 10 reactions.
The model file names no subsystems; reactions are grouped by the subsystem or pathway that their identifiers have in BiGG, VMH, KEGG or MetaCyc, so a group may be only a fragment of its pathway.

1. Aminoacetone:oxygen oxidoreductase(deaminating)(flavin-containing) (AACTOOR), EC 1.4.3.21, 1.4.3.4, 1.4.3.6
   Aminoacetone + H2O + O2 => Hydrogen peroxide + Methylglyoxal + Ammonium  (cytosol)

2. Aldose reductase (methylglyoxal) (ALR2), EC 1.1.1.-
   H+ + Methylglyoxal + Nicotinamide adenine dinucleotide phosphate - reduced => Acetol cytosol + Nicotinamide adenine dinucleotide phosphate  (cytosol)

3. Aldose reductase (methylglyoxal) (nadh) (ALR2x)
   H+ + Methylglyoxal + Nicotinamide adenine dinucleotide - reduced => Acetol cytosol + Nicotinamide adenine dinucleotide  (cytosol)

4. Glyoxalase III (GLYOX3), EC 4.2.1.130
   H2O + Methylglyoxal => H+ + D-Lactate  (cytosol)

5. D-Lactaldehyde:NAD+ 1-oxidoreductase (LALDO2x), EC 1.1.1.78, 1.1.1.79
   H+ + Methylglyoxal + Nicotinamide adenine dinucleotide - reduced => D-Lactaldehyde + Nicotinamide adenine dinucleotide  (cytosol)

6. Lacaldehyde reductase (R-propane-1,2-diol forming) (LCARR), EC 1.1.1.77
   H+ + D-Lactaldehyde + Nicotinamide adenine dinucleotide - reduced <=> (R)-Propane-1,2-diol + Nicotinamide adenine dinucleotide  (cytosol)

7. L-Lactaldehyde:NADP+ 1-oxidoreductase (LALDO3), EC 1.1.1.283, 1.2.1.49
   H+ + Methylglyoxal + Nicotinamide adenine dinucleotide phosphate - reduced => L-Lactaldehyde + Nicotinamide adenine dinucleotide phosphate  (cytosol)

8. Lactoylglutathione lyase (LGTHL), EC 4.4.1.5
   Reduced glutathione + Methylglyoxal => (R)-S-Lactoylglutathione  (cytosol)

9. Hydroxyacylglutathione hydrolase (GLYOX), EC 3.1.2.6
   H2O + (R)-S-Lactoylglutathione => Reduced glutathione + H+ + D-Lactate  (cytosol)

10. Methylglyoxal synthase (MGSA), EC 4.2.3.3
   Dihydroxyacetone phosphate => Methylglyoxal + Phosphate  (cytosol)